One subsystem of AGORA2 Escherichia coli KTE231, a genome-scale metabolic model of Escherichia coli KTE231, version 2.01: 21 reactions and 16 genes.

1. adenosylcobinamide amidohydrolase, EC 3.5.1.90
   adenosyl-cobyric acid + 1-Aminopropan-2-ol ⇌ Adenosyl cobinamide + H2O  (cytosol)
   Genes: WP_001307158.1
   MetaNetX MNXR81558

2. Adenosyl cobinamide kinase, EC 2.7.1.156
   Adenosyl cobinamide + ATP → Adenosyl cobinamide phosphate + ADP + H+  (cytosol)
   Genes: WC9_RS13935 or (WC9_RS00670 or WP_000951845.1)
   MetaNetX MNXR81559

3. Adenosyl cobinamide phosphate guanyltransferase, EC 2.7.1.156
   Adenosyl cobinamide phosphate + GTP + H+ → Adenosine-GDP-cobinamide + Diphosphate  (cytosol)
   Genes: 1169323.3.2128_35.peg
   MetaNetX MNXR356

4. Adenosylcobalamin 5-phosphate synthase, EC 3.1.3.73
   Adenosine-GDP-cobinamide + N1-(alpha-D-ribosyl)-5,6-dimethylbenzimidazole → Adenosylcobalamin + GMP + H+  (cytosol)
   Genes: 1169323.3.2127_37.peg
   MetaNetX MNXR81563

5. cob(I)alamin adenosyltransferase, EC 2.5.1.17
   ATP + Cob(I)alamin + H+ ⇌ Adenosylcobalamin + triphosphate(5-)  (cytosol)
   MetaNetX MNXR81874

6. Cobinamide adenyltransferase, EC 2.5.1.17
   ATP + Cobinamide + H+ ⇌ Adenosyl cobinamide + triphosphate(5-)  (cytosol)
   Genes: WC9_RS20255 or WC9_RS17415
   MetaNetX MNXR81868

7. Adenosyl cobinamide kinase (GTP), EC 2.7.1.156
   Adenosyl cobinamide + GTP → Adenosyl cobinamide phosphate + GDP + H+  (cytosol)
   Genes: WC9_RS13935 or (WP_000951845.1 or WC9_RS00670)
   MetaNetX MNXR85460

8. adenosylcobinamide-phosphate synthase, EC 6.3.1.10
   adenosyl-cobyric acid + 1-Aminopropan-2-ol + ATP → Adenosyl cobinamide + ADP + H+ + phosphate  (cytosol)
   Genes: 1169323.3.1196.peg
   MetaNetX MNXR81553

9. adenosylcobinamide-phosphate synthase, EC 6.3.1.10
   adenosyl-cobyric acid + D-1-Aminopropan-2-ol O-phosphate + ATP → Adenosyl cobinamide phosphate + ADP + H+ + phosphate  (cytosol)
   Genes: 1169323.3.1196.peg
   MetaNetX MNXR469

10. precorrin-4 C11-methyltransferase, EC 2.1.1.133
   S-Adenosyl-L-methionine + cobalt-precorrin 4 → S-Adenosyl-L-homocysteine + cobalt-precorrin 5 + H+  (cytosol)
   MetaNetX MNXR68568

11. S adenosyl L methionine precorrin 1 C methyltransferase
   S-Adenosyl-L-methionine + Precorrin 1 ⇌ S-Adenosyl-L-homocysteine + dihydrosirohydrochlorin  (cytosol)
   Genes: WC9_RS06730
   MetaNetX MNXR6043

12. S adenosyl L methionine uroporphyrinogen III C methyltransferase
   S-Adenosyl-L-methionine + Uroporphyrinogen III ⇌ S-Adenosyl-L-homocysteine + H+ + Precorrin 1  (cytosol)
   Genes: WC9_RS06730
   MetaNetX MNXR5475

13. sirohydrochlorin dehydrogenase (NAD), EC 1.3.1.76, 2.1.1.107
   dihydrosirohydrochlorin + NAD+ → H+ + NADH + sirohydrochlorin  (cytosol)
   Genes: 1169323.3.3653_1_2.peg or 1169323.3.3653_1_2.peg
   MetaNetX MNXR69898

14. sirohydrochlorin ferrochelatase, EC 2.1.1.107, 1.3.1.76, 4.99.1.4
   Fe2+ + sirohydrochlorin → 3 H+ + Siroheme  (cytosol)
   Genes: WC9_RS06730
   MetaNetX MNXR69900

15. precorrin-5 C1-methyltransferase, EC 2.1.1.-
   S-Adenosyl-L-methionine + cobalt-precorrin 5 + H2O → Acetaldehyde + S-Adenosyl-L-homocysteine + cobalt-precorrin 6 + H+  (cytosol)
   MetaNetX MNXR68569

16. Oxygen Independent coproporphyrinogen-III oxidase, EC 1.3.99.22
   2 S-Adenosyl-L-methionine + Coproporphyrinogen III → 2 CO2 + 2 5-Deoxyadenosine + 2 L-methionine + Protoporphyrinogen IX  (cytosol)
   Genes: WC9_RS03830
   MetaNetX MNXR1273

17. protoporphyrinogen oxidase (anaerobic), EC 1.3.3.4
   3 Fumarate + Protoporphyrinogen IX → Protoporphyrin + 3 Succinate  (cytosol)
   Genes: WC9_RS03910
   MetaNetX MNXR69778

18. cob(II)yrinic acid a,c-diamide reductase, EC 1.16.8.1
   2 Cob(II)yrinate a,c diamide + NADH → 2 Cob(I)yrinate a,c diamide + H+ + NAD+  (cytosol)
   MetaNetX MNXR71302

19. cob(I)yrinic acid a,c-diamide adenosyltransferase, EC 2.5.1.17
   ATP + Cob(I)yrinate a,c diamide + H+ → Adenosyl cobyrinate diamide + triphosphate(5-)  (cytosol)
   Genes: 1169323.3.1414_29.peg or 1169323.3.813_31.peg
   MetaNetX MNXR82082

20. L threonine kinase, EC 2.7.1.177
   ATP + L-threonine → ADP + H+ + L-Threonine O-3-phosphate  (cytosol)
   MetaNetX MNXR27465

21. alpha-ribazole 5-phosphate phosphatase, EC 3.1.3.-
   N1-(5-Phospho-alpha-D-ribosyl)-5,6-dimethylbenzimidazole + H2O → phosphate + N1-(alpha-D-ribosyl)-5,6-dimethylbenzimidazole  (cytosol)
   Genes: WC9_RS20660
   MetaNetX MNXR4671

Subsystem: Vitamin B12 metabolism